Path2Models BMID000000140386: Phenylpropanoid biosynthesis
Organism: Deinococcus deserti (strain VCD115 / DSM 17065 / LMG 22923)
2 reactions and 1 gene.
The model assigns no subsystems; reactions are grouped by the KEGG pathway of their KEGG reaction, so a group may be only a fragment of its pathway. Arrows are two-way because the pipeline did not curate directions.

1. beta-D-Glucosyl-2-coumarinate glucohydrolase, EC 3.2.1.21
   H2O + cis-beta-D-glucosyl-2-hydroxycinnamate <-> cis-2-coumarate + D-glucopyranose  (intracellular)
   Genes: Deide_00550

2. R04999
   H2O + coumarin <-> H(+) + cis-2-coumarate  (intracellular)